A KEGG organism pathway
Organism: Ehrlichia chaffeensis Liberty (Prokaryotes > Bacteria > Alphaproteobacteria > Ehrlichia) (part 2 of 3)
Projected from a reference pathway through KEGG orthologs, so not all of it need apply to this organism.

## Reaction sequence 19
8. 1-(5-Phospho-D-ribosyl)-5-amino-4-imidazolecarboxylate <=> 1-(5'-Phosphoribosyl)-5-amino-4-(N-succinocarboxamide)-imidazole. ATP + 1-(5-Phospho-D-ribosyl)-5-amino-4-imidazolecarboxylate + L-Aspartate <=> ADP + Orthophosphate + 1-(5'-Phosphoribosyl)-5-amino-4-(N-succinocarboxamide)-imidazole (R04591, EC 6.3.2.6). Catalysed by phosphoribosylaminoimidazole-succinocarboxamide synthase: purC (ECHLIB_0821).
9. 1-(5'-Phosphoribosyl)-5-amino-4-(N-succinocarboxamide)-imidazole <=> 1-(5'-Phosphoribosyl)-5-amino-4-imidazolecarboxamide. 1-(5'-Phosphoribosyl)-5-amino-4-(N-succinocarboxamide)-imidazole <=> Fumarate + 1-(5'-Phosphoribosyl)-5-amino-4-imidazolecarboxamide (R04559, EC 4.3.2.2). Catalysed by adenylosuccinate lyase: purB.
10. 1-(5'-Phosphoribosyl)-5-amino-4-imidazolecarboxamide <=> 1-(5'-Phosphoribosyl)-5-formamido-4-imidazolecarboxamide. 10-Formyltetrahydrofolate + 1-(5'-Phosphoribosyl)-5-amino-4-imidazolecarboxamide <=> Tetrahydrofolate + 1-(5'-Phosphoribosyl)-5-formamido-4-imidazolecarboxamide (R04560, EC 2.1.2.3). Catalysed by phosphoribosylaminoimidazolecarboxamide formyltransferase / IMP cyclohydrolase: purH (ECHLIB_0100).
11. 1-(5'-Phosphoribosyl)-5-formamido-4-imidazolecarboxamide <=> IMP. IMP + H2O <=> 1-(5'-Phosphoribosyl)-5-formamido-4-imidazolecarboxamide (R01127, EC 3.5.4.10). Catalysed by phosphoribosylaminoimidazolecarboxamide formyltransferase / IMP cyclohydrolase: purH.

## Reaction sequence 20 (genes listed for only part of it)
1. GTP <=> Formamidopyrimidine nucleoside triphosphate. GTP + H2O <=> Formamidopyrimidine nucleoside triphosphate (R00428, EC 3.5.4.16). Catalysed by GTP cyclohydrolase IA: ECHLIB_0483.
2. Formamidopyrimidine nucleoside triphosphate <=> 2,5-Diaminopyrimidine nucleoside triphosphate. Formamidopyrimidine nucleoside triphosphate + H2O <=> 2,5-Diaminopyrimidine nucleoside triphosphate + Formate (R05046, EC 3.5.4.16). Catalysed by GTP cyclohydrolase IA: ECHLIB_0483.
3. 2,5-Diaminopyrimidine nucleoside triphosphate <=> 2,5-Diamino-6-(5'-triphosphoryl-3',4'-trihydroxy-2'-oxopentyl)-amino-4-oxopyrimidine (R05048, EC 3.5.4.16). Catalysed by GTP cyclohydrolase IA: ECHLIB_0483.
4. 2,5-Diamino-6-(5'-triphosphoryl-3',4'-trihydroxy-2'-oxopentyl)-amino-4-oxopyrimidine <=> 7,8-Dihydroneopterin 3'-triphosphate. 7,8-Dihydroneopterin 3'-triphosphate + H2O <=> 2,5-Diamino-6-(5'-triphosphoryl-3',4'-trihydroxy-2'-oxopentyl)-amino-4-oxopyrimidine (R04639, EC 3.5.4.16). Catalysed by GTP cyclohydrolase IA: ECHLIB_0483.
5. 7,8-Dihydroneopterin 3'-triphosphate <=> Dihydroneopterin phosphate. Reaction R04638. No gene is listed for this step.
6. Dihydroneopterin phosphate <=> 7,8-Dihydroneopterin. Reaction R04621. No gene is listed for this step.
7. 7,8-Dihydroneopterin <=> 6-(Hydroxymethyl)-7,8-dihydropterin. 7,8-Dihydroneopterin <=> Glycolaldehyde + 6-(Hydroxymethyl)-7,8-dihydropterin (R03504, EC 4.1.2.25). Catalysed by 7,8-dihydroneopterin aldolase/epimerase/oxygenase: ECHLIB_0492.
8. 6-(Hydroxymethyl)-7,8-dihydropterin <=> 6-Hydroxymethyl-7,8-dihydropterin diphosphate. ATP + 6-(Hydroxymethyl)-7,8-dihydropterin <=> AMP + 6-Hydroxymethyl-7,8-dihydropterin diphosphate (R03503, EC 2.7.6.3). Catalysed by 2-amino-4-hydroxy-6-hydroxymethyldihydropteridine diphosphokinase: folK (ECHLIB_0764).
9. From the product of step 7: 6-(Hydroxymethyl)-7,8-dihydropterin <=> Dihydropteroate. 6-(Hydroxymethyl)-7,8-dihydropterin + 4-Aminobenzoate <=> Dihydropteroate + H2O (R03066, EC 2.5.1.15). Catalysed by dihydropteroate synthase: folP (ECHLIB_0736).
10. From the product of step 8: 6-Hydroxymethyl-7,8-dihydropterin diphosphate <=> Dihydropteroate. 6-Hydroxymethyl-7,8-dihydropterin diphosphate + 4-Aminobenzoate <=> Diphosphate + Dihydropteroate (R03067, EC 2.5.1.15). Catalysed by dihydropteroate synthase: folP.
11. Dihydropteroate <=> Dihydrofolate. ATP + Dihydropteroate + L-Glutamate <=> ADP + Orthophosphate + Dihydrofolate (R02237, EC 6.3.2.12, 6.3.2.17). Catalysed by dihydrofolate synthase / folylpolyglutamate synthase: folC (ECHLIB_0431).
12. Dihydrofolate <=> Tetrahydrofolate. Reaction R00936 or R00939. No gene is listed for this step.

## Reaction sequence 21 (genes listed for only part of it)
1. Malonyl-[acyl-carrier protein] <=> Malonyl-[acp] methyl ester. S-Adenosyl-L-methionine + Malonyl-[acyl-carrier protein] <=> S-Adenosyl-L-homocysteine + Malonyl-[acp] methyl ester (R09543, EC 2.1.1.197). Catalysed by malonyl-CoA O-methyltransferase: ECHLIB_1043.
2. Malonyl-[acp] methyl ester <=> 3-Ketoglutaryl-[acp] methyl ester. Malonyl-[acp] methyl ester + Malonyl-[acyl-carrier protein] <=> 3-Ketoglutaryl-[acp] methyl ester + CO2 + Acyl-carrier protein (R10115, EC 2.3.1.179). Catalysed by 3-oxoacyl-[acyl-carrier-protein] synthase II: fabF.
3. 3-Ketoglutaryl-[acp] methyl ester <=> 3-Hydroxyglutaryl-[acp] methyl ester. 3-Ketoglutaryl-[acp] methyl ester + NADPH + H+ <=> 3-Hydroxyglutaryl-[acp] methyl ester + NADP+ (R10116, EC 1.1.1.100). Catalysed by 3-oxoacyl-[acyl-carrier protein] reductase: fabG.
4. 3-Hydroxyglutaryl-[acp] methyl ester <=> Enoylglutaryl-[acp] methyl ester. 3-Hydroxyglutaryl-[acp] methyl ester <=> Enoylglutaryl-[acp] methyl ester + H2O (R10117, EC 4.2.1.59). Catalysed by 3-hydroxyacyl-[acyl-carrier-protein] dehydratase: fabZ.
5. Enoylglutaryl-[acp] methyl ester <=> Glutaryl-[acp] methyl ester. Enoylglutaryl-[acp] methyl ester + NADPH + H+ <=> Glutaryl-[acp] methyl ester + NADP+ (R10118, EC 1.3.1.10). Catalysed by enoyl-[acyl-carrier protein] reductase I: fabI.
6. Glutaryl-[acp] methyl ester <=> 3-Ketopimeloyl-[acp] methyl ester. Glutaryl-[acp] methyl ester + Malonyl-[acyl-carrier protein] <=> 3-Ketopimeloyl-[acp] methyl ester + CO2 + Acyl-carrier protein (R10119, EC 2.3.1.179). Catalysed by 3-oxoacyl-[acyl-carrier-protein] synthase II: fabF.
7. 3-Ketopimeloyl-[acp] methyl ester <=> 3-Hydroxypimeloyl-[acp] methyl ester. 3-Ketopimeloyl-[acp] methyl ester + NADPH + H+ <=> 3-Hydroxypimeloyl-[acp] methyl ester + NADP+ (R10120, EC 1.1.1.100). Catalysed by 3-oxoacyl-[acyl-carrier protein] reductase: fabG.
8. 3-Hydroxypimeloyl-[acp] methyl ester <=> Enoylpimeloyl-[acp] methyl ester. 3-Hydroxypimeloyl-[acp] methyl ester <=> Enoylpimeloyl-[acp] methyl ester + H2O (R10121, EC 4.2.1.59). Catalysed by 3-hydroxyacyl-[acyl-carrier-protein] dehydratase: fabZ.
9. Enoylpimeloyl-[acp] methyl ester <=> Pimeloyl-[acyl-carrier protein] methyl ester. Enoylpimeloyl-[acp] methyl ester + NADPH + H+ <=> Pimeloyl-[acyl-carrier protein] methyl ester + NADP+ (R10122, EC 1.3.1.10). Catalysed by enoyl-[acyl-carrier protein] reductase I: fabI.
10. Pimeloyl-[acyl-carrier protein] methyl ester <=> Pimeloyl-[acyl-carrier protein]. Reaction R09725. No gene is listed for this step.

## Reaction sequence 22 (genes listed for only part of it)
1. CO2 + D-Ribulose 1,5-bisphosphate <=> 3-Phospho-D-glycerate. Reaction R00024. No gene is listed for this step.
2. 3-Phospho-D-glycerate <=> 3-Phospho-D-glyceroyl phosphate. ATP + 3-Phospho-D-glycerate <=> ADP + 3-Phospho-D-glyceroyl phosphate (R01512, EC 2.7.2.3). Catalysed by phosphoglycerate kinase: ECHLIB_1025.
3. 3-Phospho-D-glyceroyl phosphate <=> D-Glyceraldehyde 3-phosphate. D-Glyceraldehyde 3-phosphate + Orthophosphate + NAD+ <=> 3-Phospho-D-glyceroyl phosphate + NADH + H+ (R01061, EC 1.2.1.12). Catalysed by glyceraldehyde 3-phosphate dehydrogenase (phosphorylating): gap (ECHLIB_0021).
4. D-Glyceraldehyde 3-phosphate <=> Glycerone phosphate (R01015, EC 5.3.1.1). Catalysed by triosephosphate isomerase (TIM): tpiA (ECHLIB_0488).
5. D-Glyceraldehyde 3-phosphate + Glycerone phosphate <=> D-Fructose 1,6-bisphosphate. Reaction R01068. No gene is listed for this step.
6. D-Fructose 1,6-bisphosphate <=> D-Fructose 6-phosphate. D-Fructose 1,6-bisphosphate + H2O <=> D-Fructose 6-phosphate + Orthophosphate (R00762, EC 3.1.3.11). Catalysed by fructose-1,6-bisphosphatase II: glpX (ECHLIB_0758).
7. D-Fructose 6-phosphate + D-Glyceraldehyde 3-phosphate <=> D-Erythrose 4-phosphate + D-Xylulose 5-phosphate. Reaction R01067 (tkt), as in step 1 of reaction sequence 9.
8. D-Erythrose 4-phosphate + Glycerone phosphate <=> Sedoheptulose 1,7-bisphosphate. Reaction R01829. No gene is listed for this step.
9. From the product of step 7: D-Erythrose 4-phosphate + D-Fructose 6-phosphate <=> Sedoheptulose 7-phosphate + D-Glyceraldehyde 3-phosphate. Reaction R08575 (ECHLIB_0553), as in step 2 of reaction sequence 9.
10. From the product of step 8: Sedoheptulose 1,7-bisphosphate <=> Sedoheptulose 7-phosphate. Reaction R01845. No gene is listed for this step.
11. Sedoheptulose 7-phosphate + D-Glyceraldehyde 3-phosphate <=> D-Ribose 5-phosphate + D-Xylulose 5-phosphate. Reaction R01641 (tkt), as in step 3 of reaction sequence 9.
12. D-Ribose 5-phosphate <=> D-Ribulose 5-phosphate. Reaction R01056 (rpiB), as in step 5 of reaction sequence 9.
13. From the product of step 11: D-Xylulose 5-phosphate <=> D-Ribulose 5-phosphate. Reaction R01529 (rpe), as in step 4 of reaction sequence 9.
14. D-Ribulose 5-phosphate <=> D-Ribulose 1,5-bisphosphate. Reaction R01523. No gene is listed for this step.

## Reaction sequence 23 (genes listed for only part of it)
1. GTP <=> 2,5-Diamino-6-(5-phospho-D-ribosylamino)pyrimidin-4(3H)-one. GTP + 4 H2O <=> Formate + 2,5-Diamino-6-(5-phospho-D-ribosylamino)pyrimidin-4(3H)-one + 2 Orthophosphate (R00425, EC 3.5.4.25). Catalysed by GTP cyclohydrolase II: ECHLIB_1032.
2. 2,5-Diamino-6-(5-phospho-D-ribosylamino)pyrimidin-4(3H)-one <=> 5-Amino-6-(5'-phosphoribosylamino)uracil. 2,5-Diamino-6-(5-phospho-D-ribosylamino)pyrimidin-4(3H)-one + H2O <=> 5-Amino-6-(5'-phosphoribosylamino)uracil + Ammonia (R03459, EC 3.5.4.26). Catalysed by diaminohydroxyphosphoribosylaminopyrimidine deaminase / 5-amino-6-(5-phosphoribosylamino)uracil reductase: ribD (ECHLIB_0924).
3. 5-Amino-6-(5'-phosphoribosylamino)uracil <=> 5-Amino-6-(5'-phospho-D-ribitylamino)uracil. 5-Amino-6-(5'-phospho-D-ribitylamino)uracil + NADP+ <=> 5-Amino-6-(5'-phosphoribosylamino)uracil + NADPH + H+ (R03458, EC 1.1.1.193). Catalysed by diaminohydroxyphosphoribosylaminopyrimidine deaminase / 5-amino-6-(5-phosphoribosylamino)uracil reductase: ribD.
4. 5-Amino-6-(5'-phospho-D-ribitylamino)uracil <=> 5-Amino-6-(1-D-ribitylamino)uracil. Reaction R07280. No gene is listed for this step.
5. New starting compound: D-Ribulose 5-phosphate <=> L-3,4-Dihydroxybutan-2-one 4-phosphate. D-Ribulose 5-phosphate <=> L-3,4-Dihydroxybutan-2-one 4-phosphate + Formate (R07281, EC 4.1.99.12). Catalysed by 3,4-dihydroxy 2-butanone 4-phosphate synthase: ribB (ECHLIB_0960).
6. 5-Amino-6-(1-D-ribitylamino)uracil + L-3,4-Dihydroxybutan-2-one 4-phosphate <=> 6,7-Dimethyl-8-(D-ribityl)lumazine. 5-Amino-6-(1-D-ribitylamino)uracil + L-3,4-Dihydroxybutan-2-one 4-phosphate <=> 6,7-Dimethyl-8-(D-ribityl)lumazine + 2 H2O + Orthophosphate (R04457, EC 2.5.1.78). Catalysed by 6,7-dimethyl-8-ribityllumazine synthase: ribH (ECHLIB_0356).
7. 6,7-Dimethyl-8-(D-ribityl)lumazine <=> Riboflavin. 2 6,7-Dimethyl-8-(D-ribityl)lumazine <=> Riboflavin + 5-Amino-6-(1-D-ribitylamino)uracil (R00066, EC 2.5.1.9). Catalysed by riboflavin synthase: ribE (ECHLIB_0859).
8. Riboflavin <=> FMN. ATP + Riboflavin <=> ADP + FMN (R00549, EC 2.7.1.26). Catalysed by riboflavin kinase / FMN adenylyltransferase: ribF (ECHLIB_0113).
9. FMN <=> FAD. ATP + FMN <=> Diphosphate + FAD (R00161, EC 2.7.7.2). Catalysed by riboflavin kinase / FMN adenylyltransferase: ribF.

## Reaction sequence 24 (genes listed for only part of it)
1. L-Glutamate <=> L-Glutamyl-tRNA(Glu). tRNA(Glu) + L-Glutamate + ATP <=> L-Glutamyl-tRNA(Glu) + Diphosphate + AMP (R05578, EC 6.1.1.17). Catalysed by glutamyl-tRNA synthetase: ECHLIB_0529, ECHLIB_0889.
2. L-Glutamyl-tRNA(Glu) <=> (S)-4-Amino-5-oxopentanoate. Reaction R04109. No gene is listed for this step.
3. (S)-4-Amino-5-oxopentanoate <=> 5-Aminolevulinate. Reaction R02272. No gene is listed for this step.
4. 5-Aminolevulinate <=> Porphobilinogen. 2 5-Aminolevulinate <=> Porphobilinogen + 2 H2O (R00036, EC 4.2.1.24). Catalysed by porphobilinogen synthase: hemB (ECHLIB_0320).
5. Porphobilinogen <=> Hydroxymethylbilane. 4 Porphobilinogen + H2O <=> Hydroxymethylbilane + 4 Ammonia (R00084, EC 2.5.1.61). Catalysed by hydroxymethylbilane synthase: hemC (ECHLIB_0432).
6. Hydroxymethylbilane <=> Uroporphyrinogen III. Hydroxymethylbilane <=> Uroporphyrinogen III + H2O (R03165, EC 4.2.1.75). Catalysed by uroporphyrinogen-III synthase: ECHLIB_0646.
7. Uroporphyrinogen III <=> Coproporphyrinogen III. Uroporphyrinogen III <=> Coproporphyrinogen III + 4 CO2 (R03197, EC 4.1.1.37). Catalysed by uroporphyrinogen decarboxylase: hemE (ECHLIB_0001).
8. Coproporphyrinogen III <=> Protoporphyrinogen IX. Coproporphyrinogen III + Oxygen <=> Protoporphyrinogen IX + 2 CO2 + 2 H2O (R03220, EC 1.3.3.3). Catalysed by coproporphyrinogen III oxidase: ECHLIB_0541.
9. Protoporphyrinogen IX <=> Protoporphyrin. Protoporphyrinogen IX + 3 Acceptor <=> Protoporphyrin + 3 Reduced acceptor (R12605, EC 1.3.99.-). Catalysed by protoporphyrinogen IX oxidase: ECHLIB_0944.
10. Protoporphyrin <=> Heme. Protoporphyrin + Fe2+ <=> Heme + 2 H+ (R00310, EC 4.98.1.1). Catalysed by protoporphyrin/coproporphyrin ferrochelatase: hemH (ECHLIB_0726).

## Reaction sequence 25 (genes listed for only part of it)
1. D-Glyceraldehyde 3-phosphate + Pyruvate <=> 1-Deoxy-D-xylulose 5-phosphate. Reaction R05636. No gene is listed for this step.
2. 1-Deoxy-D-xylulose 5-phosphate <=> 2-C-Methyl-D-erythritol 4-phosphate. 2-C-Methyl-D-erythritol 4-phosphate + NADP+ <=> 1-Deoxy-D-xylulose 5-phosphate + NADPH + H+ (R05688, EC 1.1.1.267). Catalysed by 1-deoxy-D-xylulose-5-phosphate reductoisomerase: dxr (ECHLIB_0570).
3. 2-C-Methyl-D-erythritol 4-phosphate <=> 4-(Cytidine 5'-diphospho)-2-C-methyl-D-erythritol. 2-C-Methyl-D-erythritol 4-phosphate + CTP <=> 4-(Cytidine 5'-diphospho)-2-C-methyl-D-erythritol + Diphosphate (R05633, EC 2.7.7.60). Catalysed by 2-C-methyl-D-erythritol 4-phosphate cytidylyltransferase: ECHLIB_0936.
4. 4-(Cytidine 5'-diphospho)-2-C-methyl-D-erythritol <=> 2-Phospho-4-(cytidine 5'-diphospho)-2-C-methyl-D-erythritol. 4-(Cytidine 5'-diphospho)-2-C-methyl-D-erythritol + ATP <=> 2-Phospho-4-(cytidine 5'-diphospho)-2-C-methyl-D-erythritol + ADP (R05634, EC 2.7.1.148). Catalysed by 4-diphosphocytidyl-2-C-methyl-D-erythritol kinase: ispE (ECHLIB_0379).
5. 2-Phospho-4-(cytidine 5'-diphospho)-2-C-methyl-D-erythritol <=> 2-C-Methyl-D-erythritol 2,4-cyclodiphosphate. 2-Phospho-4-(cytidine 5'-diphospho)-2-C-methyl-D-erythritol <=> 2-C-Methyl-D-erythritol 2,4-cyclodiphosphate + CMP (R05637, EC 4.6.1.12). Catalysed by 2-C-methyl-D-erythritol 2,4-cyclodiphosphate synthase: ispF (ECHLIB_0937).
6. 2-C-Methyl-D-erythritol 2,4-cyclodiphosphate <=> 1-Hydroxy-2-methyl-2-butenyl 4-diphosphate. 2-C-Methyl-D-erythritol 2,4-cyclodiphosphate + 2 Reduced ferredoxin <=> 1-Hydroxy-2-methyl-2-butenyl 4-diphosphate + H2O + 2 Oxidized ferredoxin (R08689, EC 1.17.7.1). Catalysed by (E)-4-hydroxy-3-methylbut-2-enyl-diphosphate synthase: ispG (ECHLIB_0568). Alternatively: 1-Hydroxy-2-methyl-2-butenyl 4-diphosphate + H2O + Oxidized flavodoxin <=> 2-C-Methyl-D-erythritol 2,4-cyclodiphosphate + Reduced flavodoxin (R10859, EC 1.17.7.3). Catalysed by (E)-4-hydroxy-3-methylbut-2-enyl-diphosphate synthase: ispG.
7. 1-Hydroxy-2-methyl-2-butenyl 4-diphosphate <=> Isopentenyl diphosphate. 1-Hydroxy-2-methyl-2-butenyl 4-diphosphate + 2 Reduced ferredoxin + 2 H+ <=> Isopentenyl diphosphate + 2 Oxidized ferredoxin + H2O (R05884, EC 1.17.7.4). Catalysed by 4-hydroxy-3-methylbut-2-en-1-yl diphosphate reductase: ispH (ECHLIB_0621).
8. Isopentenyl diphosphate <=> Dimethylallyl diphosphate. Reaction R01123. No gene is listed for this step.

## Reaction sequence 26
1. L-Glutamine <=> Carbamoyl phosphate. 2 ATP + L-Glutamine + HCO3- + H2O <=> 2 ADP + Orthophosphate + L-Glutamate + Carbamoyl phosphate (R00575, EC 6.3.5.5). Catalysed by carbamoyl-phosphate synthase large subunit: carB (ECHLIB_0738); carbamoyl-phosphate synthase small subunit: carA (ECHLIB_0620).
2. Carbamoyl phosphate <=> N-Carbamoyl-L-aspartate. Carbamoyl phosphate + L-Aspartate <=> Orthophosphate + N-Carbamoyl-L-aspartate (R01397, EC 2.1.3.2). Catalysed by aspartate carbamoyltransferase catalytic subunit: pyrB (ECHLIB_0513).
3. N-Carbamoyl-L-aspartate <=> (S)-Dihydroorotate. (S)-Dihydroorotate + H2O <=> N-Carbamoyl-L-aspartate (R01993, EC 3.5.2.3). Catalysed by dihydroorotase: pyrC (ECHLIB_0745).
4. (S)-Dihydroorotate <=> Orotate. (S)-Dihydroorotate + Quinone <=> Orotate + Hydroquinone (R01868, EC 1.3.5.2). Catalysed by dihydroorotate dehydrogenase: pyrD (ECHLIB_0215).
5. Orotate + 5-Phospho-alpha-D-ribose 1-diphosphate <=> Orotidine 5'-phosphate. Orotidine 5'-phosphate + Diphosphate <=> Orotate + 5-Phospho-alpha-D-ribose 1-diphosphate (R01870, EC 2.4.2.10). Catalysed by orotate phosphoribosyltransferase: pyrE (ECHLIB_0073).
6. Orotidine 5'-phosphate <=> UMP. Orotidine 5'-phosphate <=> UMP + CO2 (R00965, EC 4.1.1.23). Catalysed by orotidine-5'-phosphate decarboxylase: pyrF (ECHLIB_0347).

## Reaction sequence 27 (genes listed for only part of it)
1. Oxaloacetate <=> Phosphoenolpyruvate. Reaction R00431 or R00726 or R00341. No gene is listed for this step.
2. Phosphoenolpyruvate <=> 2-Phospho-D-glycerate. 2-Phospho-D-glycerate <=> Phosphoenolpyruvate + H2O (R00658, EC 4.2.1.11). Catalysed by enolase 1/2/3: eno (ECHLIB_0582).
3. 2-Phospho-D-glycerate <=> 3-Phospho-D-glycerate (R01518, EC 5.4.2.12). Catalysed by 2,3-bisphosphoglycerate-independent phosphoglycerate mutase: gpmI (ECHLIB_0618).
4. 3-Phospho-D-glycerate <=> 3-Phospho-D-glyceroyl phosphate. Reaction R01512 (ECHLIB_1025), as in step 2 of reaction sequence 22.
5. 3-Phospho-D-glyceroyl phosphate <=> D-Glyceraldehyde 3-phosphate. Reaction R01061 (gap), as in step 3 of reaction sequence 22.
6. D-Glyceraldehyde 3-phosphate <=> Glycerone phosphate. Reaction R01015 (tpiA), as in step 4 of reaction sequence 22.
7. Glycerone phosphate + D-Glyceraldehyde 3-phosphate <=> D-Fructose 1,6-bisphosphate. Reaction R01068. No gene is listed for this step.
8. D-Fructose 1,6-bisphosphate <=> D-Fructose 6-phosphate. Reaction R00762 (glpX), as in step 6 of reaction sequence 22.

## Reaction sequence 28 (genes listed for only part of it)
1. Chorismate <=> 4-Hydroxybenzoate. Reaction R01302. No gene is listed for this step.
2. 4-Hydroxybenzoate + all-trans-Polyprenyl diphosphate <=> 4-Hydroxy-3-polyprenylbenzoate. all-trans-Polyprenyl diphosphate + 4-Hydroxybenzoate <=> 4-Hydroxy-3-polyprenylbenzoate + Diphosphate (R05000, EC 2.5.1.39). Catalysed by 4-hydroxybenzoate polyprenyltransferase: ubiA (ECHLIB_0684).
3. 4-Hydroxy-3-polyprenylbenzoate <=> 2-Polyprenylphenol. Reaction R04985. No gene is listed for this step.
4. 2-Polyprenylphenol <=> 2-Polyprenyl-6-hydroxyphenol. Reaction R08768. No gene is listed for this step.
5. 2-Polyprenyl-6-hydroxyphenol <=> 2-Polyprenyl-6-methoxyphenol. 2-Polyprenyl-6-hydroxyphenol + S-Adenosyl-L-methionine <=> 2-Polyprenyl-6-methoxyphenol + S-Adenosyl-L-homocysteine (R08769, EC 2.1.1.222). Catalysed by 2-polyprenyl-6-hydroxyphenyl methylase / 3-demethylubiquinone-9 3-methyltransferase: ubiG (ECHLIB_0497).
6. 2-Polyprenyl-6-methoxyphenol <=> 2-Methoxy-6-all-trans-polyprenyl-1,4-benzoquinol. 2-Polyprenyl-6-methoxyphenol + Oxygen <=> 2-Methoxy-6-all-trans-polyprenyl-1,4-benzoquinol + H2O (R12658, EC 1.14.13.-). Catalysed by 2-octaprenyl-6-methoxyphenol hydroxylase: ECHLIB_0012.
7. 2-Methoxy-6-all-trans-polyprenyl-1,4-benzoquinol <=> 5-Methoxy-2-methyl-3-(all-trans-polyprenyl)benzene-1,4-diol. S-Adenosyl-L-methionine + 2-Methoxy-6-all-trans-polyprenyl-1,4-benzoquinol <=> S-Adenosyl-L-homocysteine + 5-Methoxy-2-methyl-3-(all-trans-polyprenyl)benzene-1,4-diol (R09737, EC 2.1.1.201). Catalysed by demethylmenaquinone methyltransferase / 2-methoxy-6-polyprenyl-1,4-benzoquinol methylase: ECHLIB_0162.
8. 5-Methoxy-2-methyl-3-(all-trans-polyprenyl)benzene-1,4-diol <=> 3-Demethylubiquinol. 5-Methoxy-2-methyl-3-(all-trans-polyprenyl)benzene-1,4-diol + Reduced acceptor + Oxygen <=> 3-Demethylubiquinol + Acceptor + H2O (R12067, EC 1.14.99.60). Catalysed by 3-demethoxyubiquinol 3-hydroxylase: ECHLIB_0274.
9. 3-Demethylubiquinol <=> Ubiquinol. S-Adenosyl-L-methionine + 3-Demethylubiquinol <=> S-Adenosyl-L-homocysteine + Ubiquinol (R12657, EC 2.1.1.64). Catalysed by 2-polyprenyl-6-hydroxyphenyl methylase / 3-demethylubiquinone-9 3-methyltransferase: ubiG.

## Reaction sequence 29 (genes listed for only part of it)
1. Sulfur-carrier protein <=> Adenylyl-[sulfur-carrier protein]. Reaction R07459. No gene is listed for this step.
2. Adenylyl-[sulfur-carrier protein] <=> Thiocarboxy-[sulfur-carrier protein]. Reaction R07461. No gene is listed for this step.
3. New starting compound: Glycine <=> Iminoglycine. Glycine + Oxygen <=> Iminoglycine + Hydrogen peroxide (R07463, EC 1.4.3.19). Catalysed by glycine oxidase: ECHLIB_0673.
4. 1-Deoxy-D-xylulose 5-phosphate + Iminoglycine + Thiocarboxy-[sulfur-carrier protein] <=> 2-[(2R,5Z)-2-Carboxy-4-methylthiazol-5(2H)-ylidene]ethyl phosphate. 1-Deoxy-D-xylulose 5-phosphate + Iminoglycine + Thiocarboxy-[sulfur-carrier protein] <=> 2-[(2R,5Z)-2-Carboxy-4-methylthiazol-5(2H)-ylidene]ethyl phosphate + Sulfur-carrier protein + 2 H2O (R10247, EC 2.8.1.10). Catalysed by thiazole synthase: ECHLIB_0891.
5. 2-[(2R,5Z)-2-Carboxy-4-methylthiazol-5(2H)-ylidene]ethyl phosphate <=> 2-(2-Carboxy-4-methylthiazol-5-yl)ethyl phosphate. Reaction R09977. No gene is listed for this step.
6. New starting compound: Aminoimidazole ribotide <=> 4-Amino-2-methyl-5-(phosphooxymethyl)pyrimidine. Aminoimidazole ribotide + S-Adenosyl-L-methionine <=> 4-Amino-2-methyl-5-(phosphooxymethyl)pyrimidine + 5'-Deoxyadenosine + L-Methionine + Formate + CO (R03472, EC 4.1.99.17). Catalysed by phosphomethylpyrimidine synthase: thiC (ECHLIB_0340).
7. 4-Amino-2-methyl-5-(phosphooxymethyl)pyrimidine <=> 4-Amino-5-hydroxymethyl-2-methylpyrimidine diphosphate. ATP + 4-Amino-2-methyl-5-(phosphooxymethyl)pyrimidine <=> ADP + 4-Amino-5-hydroxymethyl-2-methylpyrimidine diphosphate (R04509, EC 2.7.4.7). Catalysed by hydroxymethylpyrimidine/phosphomethylpyrimidine kinase: thiD (ECHLIB_0232).
8. 4-Amino-5-hydroxymethyl-2-methylpyrimidine diphosphate + 2-(2-Carboxy-4-methylthiazol-5-yl)ethyl phosphate <=> Thiamin monophosphate. 4-Amino-5-hydroxymethyl-2-methylpyrimidine diphosphate + 2-(2-Carboxy-4-methylthiazol-5-yl)ethyl phosphate <=> Thiamin monophosphate + Diphosphate + CO2 (R10712, EC 2.5.1.3). Catalysed by thiamine-phosphate pyrophosphorylase: thiE (ECHLIB_0254).
9. Thiamin monophosphate <=> Thiamin diphosphate. ATP + Thiamin monophosphate <=> ADP + Thiamin diphosphate (R00617, EC 2.7.4.16). Catalysed by thiamine-monophosphate kinase: thiL (ECHLIB_0597).

## Reaction sequence 30 (genes listed for only part of it)
1. L-Aspartate <=> Iminoaspartate. Reaction R00481 or R07410 or R07407. No gene is listed for this step.
2. Iminoaspartate <=> Quinolinate. Quinolinate + 2 H2O + Orthophosphate <=> Iminoaspartate + Glycerone phosphate (R04292, EC 2.5.1.72). Catalysed by quinolinate synthase: nadA (ECHLIB_1042).
3. Quinolinate <=> Nicotinate D-ribonucleotide. Nicotinate D-ribonucleotide + Diphosphate + CO2 <=> Quinolinate + 5-Phospho-alpha-D-ribose 1-diphosphate (R03348, EC 2.4.2.19). Catalysed by nicotinate-nucleotide pyrophosphorylase (carboxylating): nadC (ECHLIB_0005).
4. Nicotinate D-ribonucleotide <=> Deamino-NAD+. ATP + Nicotinate D-ribonucleotide <=> Diphosphate + Deamino-NAD+ (R03005, EC 2.7.7.18). Catalysed by nicotinate-nucleotide adenylyltransferase: ECHLIB_0333.
5. Deamino-NAD+ <=> NAD+. ATP + Deamino-NAD+ + Ammonia <=> AMP + Diphosphate + NAD+ (R00189, EC 6.3.1.5). Catalysed by NAD+ synthase: nadE (ECHLIB_0319).

## Reaction sequence 31 (genes listed for only part of it)
1. Tetrahydrofolate <=> 5,10-Methylenetetrahydrofolate. 5,10-Methylenetetrahydrofolate + Glycine + H2O <=> Tetrahydrofolate + L-Serine (R00945, EC 2.1.2.1). Catalysed by glycine hydroxymethyltransferase: ECHLIB_0800.
2. 5,10-Methylenetetrahydrofolate <=> 5,10-Methenyltetrahydrofolate. 5,10-Methylenetetrahydrofolate + NADP+ <=> 5,10-Methenyltetrahydrofolate + NADPH (R01220, EC 1.5.1.5). Catalysed by methylenetetrahydrofolate dehydrogenase (NADP+) / methenyltetrahydrofolate cyclohydrolase: ECHLIB_0789.
3. 5,10-Methenyltetrahydrofolate <=> 10-Formyltetrahydrofolate. 5,10-Methenyltetrahydrofolate + H2O <=> 10-Formyltetrahydrofolate + H+ (R01655, EC 3.5.4.9). Catalysed by methylenetetrahydrofolate dehydrogenase (NADP+) / methenyltetrahydrofolate cyclohydrolase: ECHLIB_0789.
4. 10-Formyltetrahydrofolate <=> Tetrahydrofolate. Reaction R00943. No gene is listed for this step.

## Reaction sequence 32 (genes listed for only part of it)
1. Pantothenate <=> D-4'-Phosphopantothenate. ATP + Pantothenate <=> ADP + D-4'-Phosphopantothenate (R03018, EC 2.7.1.33). Catalysed by type III pantothenate kinase: coaX (ECHLIB_0214).
2. D-4'-Phosphopantothenate <=> (R)-4'-Phosphopantothenoyl-L-cysteine. CTP + D-4'-Phosphopantothenate + L-Cysteine <=> CMP + Diphosphate + (R)-4'-Phosphopantothenoyl-L-cysteine (R04231, EC 6.3.2.5). Catalysed by phosphopantothenate---cysteine ligase (CTP): ECHLIB_0744.
3. (R)-4'-Phosphopantothenoyl-L-cysteine <=> Pantetheine 4'-phosphate. Reaction R03269. No gene is listed for this step.
4. Pantetheine 4'-phosphate <=> Dephospho-CoA. ATP + Pantetheine 4'-phosphate <=> Diphosphate + Dephospho-CoA (R03035, EC 2.7.7.3). Catalysed by pantetheine-phosphate adenylyltransferase: coaD (ECHLIB_0397).
5. Dephospho-CoA <=> CoA. ATP + Dephospho-CoA <=> ADP + CoA (R00130, EC 2.7.1.24). Catalysed by dephospho-CoA kinase: coaE (ECHLIB_0338).

## Reaction sequence 33 (genes listed for only part of it)
1. Acetyl-CoA <=> Malonyl-CoA. Reaction R00742. No gene is listed for this step.
2. Malonyl-CoA <=> Malonyl-[acyl-carrier protein]. Malonyl-CoA + Acyl-carrier protein <=> CoA + Malonyl-[acyl-carrier protein] (R01626, EC 2.3.1.39). Catalysed by [acyl-carrier-protein] S-malonyltransferase: fabD (ECHLIB_0869).
3. From the substrate of step 1: Acetyl-CoA <=> Acetyl-[acyl-carrier protein]. Reaction R01624. No gene is listed for this step.
4. Acetyl-[acyl-carrier protein] + Malonyl-[acyl-carrier protein] <=> Acetoacetyl-[acp]. Reaction R04355 (fabF), as in step 1 of reaction sequence 1.
* Alternative to steps 3-4: Acetyl-CoA + Malonyl-[acyl-carrier protein] <=> Acetoacetyl-[acp]. Acetyl-CoA + Malonyl-[acyl-carrier protein] <=> Acetoacetyl-[acp] + CoA + CO2 (R10707, EC 2.3.1.180). Catalysed by 3-oxoacyl-[acyl-carrier-protein] synthase III: fabH (ECHLIB_0677).

## Reaction sequence 34 (genes listed for only part of it)
1. 5-(2-Hydroxyethyl)-4-methylthiazole <=> 4-Methyl-5-(2-phosphooxyethyl)thiazole. Reaction R04448. No gene is listed for this step.
2. New starting compound: 4-Amino-5-hydroxymethyl-2-methylpyrimidine <=> 4-Amino-2-methyl-5-(phosphooxymethyl)pyrimidine. ATP + 4-Amino-5-hydroxymethyl-2-methylpyrimidine <=> ADP + 4-Amino-2-methyl-5-(phosphooxymethyl)pyrimidine (R03471, EC 2.7.1.49). Catalysed by hydroxymethylpyrimidine/phosphomethylpyrimidine kinase: thiD.
3. 4-Amino-2-methyl-5-(phosphooxymethyl)pyrimidine <=> 4-Amino-5-hydroxymethyl-2-methylpyrimidine diphosphate. Reaction R04509 (thiD), as in step 7 of reaction sequence 29.
4. 4-Amino-5-hydroxymethyl-2-methylpyrimidine diphosphate + 4-Methyl-5-(2-phosphooxyethyl)thiazole <=> Thiamin monophosphate. 4-Amino-5-hydroxymethyl-2-methylpyrimidine diphosphate + 4-Methyl-5-(2-phosphooxyethyl)thiazole <=> Diphosphate + Thiamin monophosphate (R03223, EC 2.5.1.3). Catalysed by thiamine-phosphate pyrophosphorylase: thiE.

## Reaction sequence 35 (genes listed for only part of it)
1. Dimethylallyl diphosphate + Isopentenyl diphosphate <=> Geranyl diphosphate. Dimethylallyl diphosphate + Isopentenyl diphosphate <=> Diphosphate + Geranyl diphosphate (R01658, EC 2.5.1.1). Catalysed by farnesyl diphosphate synthase: ECHLIB_0670.
2. Geranyl diphosphate + Isopentenyl diphosphate <=> trans,trans-Farnesyl diphosphate. Geranyl diphosphate + Isopentenyl diphosphate <=> Diphosphate + trans,trans-Farnesyl diphosphate (R02003, EC 2.5.1.10). Catalysed by farnesyl diphosphate synthase: ECHLIB_0670.
3. trans,trans-Farnesyl diphosphate + Isopentenyl diphosphate <=> Geranylgeranyl diphosphate. Reaction R02061. No gene is listed for this step.

## Further reactions
* (S)-3-Hydroxyhexadecanoyl-CoA <=> 3-Oxopalmitoyl-CoA. (S)-3-Hydroxyhexadecanoyl-CoA + NAD+ <=> 3-Oxopalmitoyl-CoA + NADH + H+ (R04737, EC 1.1.1.35). Catalysed by 3-hydroxyacyl-CoA dehydrogenase: ECHLIB_0545.
* (S)-3-Hydroxytetradecanoyl-CoA <=> 3-Oxotetradecanoyl-CoA. (S)-3-Hydroxytetradecanoyl-CoA + NAD+ <=> 3-Oxotetradecanoyl-CoA + NADH (R04739, EC 1.1.1.35). Catalysed by 3-hydroxyacyl-CoA dehydrogenase: ECHLIB_0545.
* (S)-3-Hydroxydodecanoyl-CoA <=> 3-Oxododecanoyl-CoA. (S)-3-Hydroxydodecanoyl-CoA + NAD+ <=> 3-Oxododecanoyl-CoA + NADH + H+ (R04741, EC 1.1.1.35). Catalysed by 3-hydroxyacyl-CoA dehydrogenase: ECHLIB_0545.
* (S)-Hydroxydecanoyl-CoA <=> 3-Oxodecanoyl-CoA. (S)-Hydroxydecanoyl-CoA + NAD+ <=> 3-Oxodecanoyl-CoA + NADH + H+ (R04743, EC 1.1.1.35). Catalysed by 3-hydroxyacyl-CoA dehydrogenase: ECHLIB_0545.
* (S)-3-Hydroxyoctanoyl-CoA <=> 3-Oxooctanoyl-CoA. (S)-3-Hydroxyoctanoyl-CoA + NAD+ <=> 3-Oxooctanoyl-CoA + NADH + H+ (R04745, EC 1.1.1.35). Catalysed by 3-hydroxyacyl-CoA dehydrogenase: ECHLIB_0545.
* (S)-Hydroxyhexanoyl-CoA <=> 3-Oxohexanoyl-CoA. (S)-Hydroxyhexanoyl-CoA + NAD+ <=> 3-Oxohexanoyl-CoA + NADH + H+ (R04748, EC 1.1.1.35). Catalysed by 3-hydroxyacyl-CoA dehydrogenase: ECHLIB_0545.

This pathway is Metabolic pathways - Ehrlichia chaffeensis Liberty.
KEGG pathway echl01100
